Primary bile acid biosynthesis in Lactiplantibacillus plantarum
Subsystem of Lactobacillus plantarum strain C410L1 (Tjmoutinho/Lactobacillus), a genome-scale metabolic model of Lactiplantibacillus plantarum. It holds 6 reactions and 4 genes.
The model file names no subsystems; reactions are grouped by the subsystem or pathway that their identifiers have in BiGG, VMH, KEGG or MetaCyc, so a group may be only a fragment of its pathway.

1. chenodeoxycholoyltaurine amidohydrolase (rxn02796_c), EC 3.5.1.24, 3.5.1.74
   H2O + Taurochenodeoxycholate <=> Taurine + Chenodiol  (cytosol)
   Genes: 1590_._310_._peg_._794

2. Taurocholate amidohydrolase (rxn02015_c), EC 3.5.1.24
   H2O + Taurocholate <=> Taurine + Cholate  (cytosol)
   Genes: 1590_._310_._peg_._794

3. Glycocholate amidohydrolase (rxn04068_c), EC 3.5.1.24
   H2O + Glycocholate <=> Glycine + Cholate  (cytosol)
   Genes: 1590_._310_._peg_._794

4. Glycochenodeoxycholate amidohydrolase (rxn02795_c), EC 3.5.1.24
   H2O + Glycochenodeoxycholate <=> Glycine + Chenodiol  (cytosol)
   Genes: 1590_._310_._peg_._794

5. 3alpha,7alpha,12alpha-trihydroxy-5beta-cholanoyl-CoA:propanoyl-CoA C-acyltransferase (rxn02639_c), EC 2.3.1.176
   Propionyl-CoA + Choloyl-CoA <=> CoA + 3alpha,7alpha,12alpha-Trihydroxy-5beta-24-oxocholestanoyl-CoA  (cytosol)
   Genes: 1590_._310_._peg_._148 or 1590_._310_._peg_._65 or 1590_._310_._peg_._841

6. Propanoyl-CoA:acetyl-CoA C-acyltransferase (rxn14138_c), EC 2.3.1.176
   Propionyl-CoA + Chenodeoxycholoyl-CoA <=> CoA + 3alpha,7alpha-Dihydroxy-5beta-24-oxocholestanoyl-CoA  (cytosol)
   Genes: 1590_._310_._peg_._148 or 1590_._310_._peg_._65 or 1590_._310_._peg_._841

Genes: 1590_._310_._peg_._794, 1590_._310_._peg_._148, 1590_._310_._peg_._65, 1590_._310_._peg_._841